AGORA2 Lactobacillus plantarum JDM1: Aminosugar metabolism
Organism: Lactobacillus plantarum JDM1
12 reactions and 17 genes.
Reactions are grouped by the subsystem they have in other AGORA2 strains.

- N-acetylneuraminate => N-acetyl-D-mannosamine + Pyruvate in the cytoplasm. N-Acetylneuraminate lyase (EC 4.1.3.3), encoded by 644042.15.peg.2951. Rhea 23299; KEGG R01811; MetaNetX MNXR95296.
- N-acetyl-D-mannosamine + ATP => N-acetyl-D-mannosamine 6-phosphate(2-) + ADP + proton in the cytoplasm. N-Acetyl-D-Mannosamine Kinase (EC 2.7.1.60), encoded by 644042.15.peg.2996 or 644042.15.peg.2453 or 644042.15.peg.2950 or 644042.15.peg.374. Rhea 25256; KEGG R02705; MetaNetX MNXR95805.
- N-acetyl-D-mannosamine 6-phosphate(2-) <=> N-acetyl-D-glucosamine 6-phosphate(2-) in the cytoplasm. N-acetylmannosamine 6-phosphate epimerase (EC 5.1.3.9), encoded by 644042.15.peg.2952. MetaNetX MNXR81674.
- N-acetyl-D-glucosamine 6-phosphate(2-) + Water => Acetate + D-Glucosamine 6-phosphate in the cytoplasm. N-Acetylglucosamine-6-Phosphate Deacetylase (EC 3.5.1.25), encoded by 644042.15.peg.465. Rhea 22939; KEGG R02059; MetaNetX MNXR95528.
- D-Glucosamine 6-phosphate + Water => D-Fructose 6-phosphate + Ammonium in the cytoplasm. Glucosamine-6-Phosphate Deaminase (EC 3.5.99.6), encoded by 644042.15.peg.209. Rhea 12175; KEGG R00765; MetaNetX MNXR99905.
- D-Fructose 6-phosphate + L-glutamine => D-Glucosamine 6-phosphate + L-glutamate in the cytoplasm. Glutamine-Fructose-6-Phosphate Transaminase (EC 2.6.1.16), encoded by 644042.3.2701.peg or 644042.3.682.peg. MetaNetX MNXR100107.
- Water + UDP-N-acetyl-alpha-D-glucosamine(2-) <=> N-acetyl-D-mannosamine + proton + UDP in the cytoplasm. UDP-N-acetyl-D-glucosamine 2-epimerase (Hydrolysis) (EC 3.2.1.183, 5.1.3.14, 5.1.3.7), encoded by 644042.15.peg.1037. KEGG R00414; MetaNetX MNXR105025.
- N-Acetyl-D-glucosamine 1-phosphate + proton + UTP => Diphosphate + UDP-N-acetyl-alpha-D-glucosamine(2-) in the cytoplasm. UDP-N-Acetylglucosamine Diphosphorylase (EC 2.7.7.23), encoded by 644042.3.390_5_4.peg. MetaNetX MNXR105033.
- UDP-N-acetyl-alpha-D-glucosamine(2-) <=> UDP-N-acetyl-D-mannosamine in the cytoplasm. UDP-N-acetylglucosamine 2-epimerase (EC 5.1.3.14), encoded by 644042.15.peg.1037. MetaNetX MNXR55976.
- UDP-N-acetyl-D-mannosamine + Undecaprenyl diphospho N-acetyl-glucosamine <=> N-Acetyl-beta-D-mannosaminyl-1,4-N-acetyl-D- glucosaminyldiphosphoundecaprenol + proton + UDP in the cytoplasm. beta-1,4-N-acetylmannosaminyltransferase (EC 2.4.1.187), encoded by 644042.15.peg.467. MetaNetX MNXR71097.
- UDP-N-acetyl-alpha-D-glucosamine(2-) <=> UDP-N-acetyl-D-galactosamine(2-) in the cytoplasm. UDP-N-Acetylglucosamine 4-Epimerase (EC 5.1.3.7), encoded by 644042.15.peg.2872 or 644042.15.peg.593. MetaNetX MNXR55978.
- Phosphoenolpyruvate + UDP-N-acetyl-alpha-D-glucosamine(2-) <=> hydrogenphosphate + UDP-N-acetyl-3-O-(1-carboxyvinyl)-D-glucosamine in the cytoplasm. UDP-N-acetylglucosamine 1-carboxyvinyltransferase (EC 2.5.1.7), encoded by 644042.15.peg.417 or 644042.15.peg.2027. MetaNetX MNXR55980.

Genes: 644042.15.peg.2951, 644042.15.peg.465, 644042.15.peg.2952, 644042.15.peg.2996, 644042.15.peg.2453, 644042.15.peg.2950, 644042.15.peg.374, 644042.15.peg.209, 644042.3.2701.peg, 644042.3.682.peg, 644042.15.peg.467, 644042.15.peg.1037, 644042.15.peg.2872, 644042.15.peg.593, 644042.15.peg.417, 644042.15.peg.2027, 644042.3.390_5_4.peg